One subsystem of MGYG000311580.gff (ParkinsonLab/ChickenGIT_modeling), a genome-scale metabolic model of an organism or community that the file does not name: 7 reactions and 1 gene.

reaction | equation | compartment | EC | gene rule | PMID
pyruvate:pyruvate acetaldehydetransferase (decarboxylating) | 2 Pyruvate + H+ => CO2 + ALCTT | cytosol | 2.2.1.6, 4.1.3.18 | MGYG000311580_23_5300_6961 | -
2-Acetolactate pyruvate-lyase (carboxylating) | ALCTT + TPP <=> Pyruvate + 2-Hydroxyethyl-ThPP | cytosol | 2.2.1.6, 4.1.3.18 | MGYG000311580_23_5300_6961 | -
pyruvate:thiamin diphosphate acetaldehydetransferase (decarboxylating) | Pyruvate + H+ + TPP => CO2 + 2-Hydroxyethyl-ThPP | cytosol | 2.2.1.6, 4.1.3.18 | MGYG000311580_23_5300_6961 | -
(S)-2-Aceto-2-hydroxybutanoate pyruvate-lyase (carboxylating) | 2-Hydroxyethyl-ThPP + 2-Oxobutyrate <=> TPP + 2-Aceto-2-hydroxybutanoate | cytosol | 2.2.1.6, 4.1.3.18 | MGYG000311580_23_5300_6961 | -
(S)-2-Acetolactate pyruvate-lyase (carboxylating) | TPP + (2S)-2-hydroxy-2-methyl-3-oxobutanoate <=> Pyruvate + 2-Hydroxyethyl-ThPP | cytosol | 2.2.1.6, 4.1.3.18 | MGYG000311580_23_5300_6961 | -
pyruvate:2-oxobutanoate acetaldehydetransferase (decarboxylating) | Pyruvate + H+ + 2-Oxobutyrate => CO2 + 2-Aceto-2-hydroxybutanoate | cytosol | 2.2.1.6, 4.1.3.18 | MGYG000311580_23_5300_6961 | -
pyruvate:pyruvate acetaldehydetransferase (decarboxylating) | 2 Pyruvate + H+ => CO2 + (2S)-2-hydroxy-2-methyl-3-oxobutanoate | cytosol | 2.2.1.6, 4.1.3.18 | MGYG000311580_23_5300_6961 | -

Subsystem: pyruvate fermentation to (S)-acetoin